blankName (saracardoso/Metabolic_Models): Acylglycerides metabolism
Organism: Homo sapiens
21 reactions and 39 genes.

1. MAR00001, EC 3.1.1.34, 3.1.1.23
   chylomicron -> chylomicron remnant + 77243 TAG-chylomicron pool  (extracellular)
   Genes: MGLL or ABHD12 or SDC1 or HSPG2 or ABHD6 or LPL or GPIHBP1
   Evidence: PMID 3942763, 1279089, 5057882, 8728311, 16200213 Closed in the default model.

2. MAR00002, EC 3.1.1.34
   H2O + TAG-chylomicron pool -> 1,2-diacylglycerol-chylomicron pool + fatty acid-chylomicron pool  (extracellular)
   Genes: LPL Closed in the default model.

3. MAR00003, EC 3.1.1.3
   1,2-diacylglycerol-chylomicron pool + H2O -> 1-acylglycerol-chylomicron pool + fatty acid-chylomicron pool  (extracellular)
   Genes: PNPLA4 or LIPE or PNPLA3 or LIPG or AADAC or DAGLA or DAGLB or LIPC or CEL or PNLIP or PNPLA2 or LIPF or PNLIPRP1 or PNLIPRP3 or PNLIPRP2
   Evidence: PMID 11040182, 1379598, 11812220, 15224187 Closed in the default model.

4. MAR00005, EC 3.1.1.23
   1-acylglycerol-chylomicron pool + H2O -> glycerol + fatty acid-chylomicron pool  (cytosol)
   Genes: MGLL or ABHD12 or ABHD6
   Evidence: PMID 2318975, 15272052, 8526865, 889853, 9341166 Closed in the default model.

5. MAR00449, EC 1.1.5.3
   FAD + sn-glycerol-3-phosphate -> DHAP + FADH2  (mitochondria)
   Genes: GPD2
   Evidence: PMID 7821823, 8687421, 8163052

6. MAR00668, EC 3.1.1.3
   1,2-diacylglycerol-LD-PI pool + H2O -> 1-acylglycerol-LD-PI pool + H+ + fatty acid pool  (cytosol)
   Genes: PNPLA4 or LIPE or PNPLA3 or LIPG or AADAC or DAGLA or DAGLB or LIPC or CEL or PNLIP or PNPLA2 or LIPF or PNLIPRP1 or PNLIPRP3 or PNLIPRP2
   Evidence: PMID 11812220, 15224187

7. MAR00683, EC 3.1.1.23
   1-acylglycerol-LD-PI pool + H2O -> glycerol + H+ + fatty acid pool  (cytosol)
   Genes: MGLL or ABHD12 or ABHD6
   Evidence: PMID 15272052, 8526865, 889853, 9341166

8. MAR00669, EC 3.1.1.3
   1,2-diacylglycerol-LD-PC pool + H2O -> 1-acylglycerol-LD-PC pool + H+ + fatty acid pool  (cytosol)
   Genes: PNPLA4 or LIPE or PNPLA3 or LIPG or AADAC or DAGLA or DAGLB or LIPC or CEL or PNLIP or PNPLA2 or LIPF or PNLIPRP1 or PNLIPRP3 or PNLIPRP2
   Evidence: PMID 11812220, 15224187

9. MAR00680, EC 3.1.1.23
   1-acylglycerol-LD-PC pool + H2O -> glycerol + H+ + fatty acid pool  (cytosol)
   Genes: MGLL or ABHD12 or ABHD6
   Evidence: PMID 15272052, 8526865, 889853, 9341166 Closed in the default model.

10. MAR00670, EC 3.1.1.3
   1,2-diacylglycerol-LD-PE pool + H2O -> 1-acylglycerol-LD-PE pool + H+ + fatty acid pool  (cytosol)
   Genes: PNPLA4 or LIPE or PNPLA3 or LIPG or AADAC or DAGLA or DAGLB or LIPC or CEL or PNLIP or PNPLA2 or LIPF or PNLIPRP1 or PNLIPRP3 or PNLIPRP2
   Evidence: PMID 11812220, 15224187

11. MAR00681, EC 3.1.1.23
   1-acylglycerol-LD-PE pool + H2O -> glycerol + H+ + fatty acid pool  (cytosol)
   Genes: MGLL or ABHD12 or ABHD6
   Evidence: PMID 15272052, 8526865, 889853, 9341166 Closed in the default model.

12. MAR00671, EC 3.1.1.3
   1,2-diacylglycerol-LD-PS pool + H2O -> 1-acylglycerol-LD-PS pool + H+ + fatty acid pool  (cytosol)
   Genes: PNPLA4 or LIPE or PNPLA3 or LIPG or AADAC or DAGLA or DAGLB or LIPC or CEL or PNLIP or PNPLA2 or LIPF or PNLIPRP1 or PNLIPRP3 or PNLIPRP2
   Evidence: PMID 11812220, 15224187

13. MAR00682, EC 3.1.1.23
   1-acylglycerol-LD-PS pool + H2O -> glycerol + H+ + fatty acid pool  (cytosol)
   Genes: MGLL or ABHD12 or ABHD6
   Evidence: PMID 15272052, 8526865, 889853, 9341166 Closed in the default model.

14. MAR00672, EC 3.1.1.3
   1,2-diacylglycerol-LD-SM pool + H2O -> 1-acylglycerol-LD-SM pool + H+ + fatty acid pool  (cytosol)
   Genes: PNPLA4 or LIPE or PNPLA3 or LIPG or AADAC or DAGLA or DAGLB or LIPC or CEL or PNLIP or PNPLA2 or LIPF or PNLIPRP1 or PNLIPRP3 or PNLIPRP2
   Evidence: PMID 11812220, 15224187

15. MAR00684, EC 3.1.1.23
   1-acylglycerol-LD-SM pool + H2O -> glycerol + H+ + fatty acid pool  (cytosol)
   Genes: MGLL or ABHD12 or ABHD6
   Evidence: PMID 15272052, 8526865, 889853, 9341166 Closed in the default model.

16. MAR07588, EC 2.3.1.42
   DHAP + acyl-CoA pool -> acylglycerone-phosphate + CoA  (cytosol)
   Genes: GNPAT

17. MAR00604, EC 2.7.1.107
   1,2-diacylglycerol-LD-TAG pool + ATP -> ADP + H+ + phosphatidate-LD-TAG pool  (cytosol)
   Genes: DGKG or DGKA or DGKD or DGKH or DGKB or DGKQ or DGKZ or DGKE or DGKI or DGKK Closed in the default model.

18. MAR00605, EC 2.3.1.20, 2.3.1.22
   1,2-diacylglycerol-LD-TAG pool + acyl-CoA pool -> CoA + TAG-LD pool  (cytosol)
   Genes: DGAT2 or MOGAT3 or MOGAT1 or MOGAT2 or DGAT1
   Evidence: PMID 9789033 Closed in the default model.

19. MAR00665, EC 3.1.1.3
   H2O + TAG-LD pool -> 1,2-diacylglycerol-LD-TAG pool + H+ + fatty acid pool  (cytosol)
   Genes: PNPLA4 or LIPE or PNPLA3 or LIPG or AADAC or DAGLA or DAGLB or LIPC or CEL or PNLIP or PNPLA2 or LIPF or PNLIPRP1 or PNLIPRP3 or PNLIPRP2
   Evidence: PMID 11812220, 15224187 Closed in the default model.

20. MAR00667, EC 3.1.1.3
   1,2-diacylglycerol-LD-TAG pool + H2O -> 1-acylglycerol-LD-TG1 pool + H+ + fatty acid pool  (cytosol)
   Genes: PNPLA4 or LIPE or PNPLA3 or LIPG or AADAC or DAGLA or DAGLB or LIPC or CEL or PNLIP or PNPLA2 or LIPF or PNLIPRP1 or PNLIPRP3 or PNLIPRP2
   Evidence: PMID 11812220, 15224187

21. MAR00679, EC 3.1.1.23
   1-acylglycerol-LD-TG1 pool + H2O -> glycerol + H+ + fatty acid pool  (cytosol)
   Genes: MGLL or ABHD12 or ABHD6
   Evidence: PMID 15272052, 8526865, 889853, 9341166 Closed in the default model.